reconB (resendislab/Modeling_Heterogeneity_Cancer_Metabolism_MICOM): Oxidative phosphorylation
Organism: Homo sapiens
7 reactions and 95 genes.

- H2O + diphosphate(3-) => H+ + 2 phosphate in the mitochondrion. inorganic diphosphatase (EC 3.6.1.1), encoded by PPA2 [HGNC:28883]. PMID 10542310, 15533045.
- FAD + sn-glycerol 3-phosphate(2-) => FADH2(2-) + glycerone phosphate(2-) in the mitochondrion. glycerophosphate shuttle for trasnfer of reducing equivalents, no gene assigned.
- 4 H+ [mitochondrial intermembrane space] + ADP(3-) [mitochondrion] + phosphate [mitochondrion] => 3 H+ [mitochondrion] + H2O [mitochondrion] + ATP(4-) [mitochondrion]. ATP synthase (four protons for one ATP) (EC 3.6.3.14), encoded by (ATP5MGL [HGNC:13213] and ATP5MG [HGNC:14247] and DMAC2L [HGNC:18799] and NSF [HGNC:8016] and ATP5F1A [HGNC:823] and ATP5F1B [HGNC:830] and ATP5F1C [HGNC:833] and ATP5F1D [HGNC:837] and ATP5F1E [HGNC:838] and ATP5PB [HGNC:840] and ATP5MC2 [HGNC:842] and ATP5PD [HGNC:845] and ATP5ME [HGNC:846] and ATP5PF [HGNC:847] and ATP5MF [HGNC:848] and ATP5PO [HGNC:850]) or (ATP5MG [HGNC:14247] and NSF [HGNC:8016] and ATP5F1A [HGNC:823] and ATP5F1B [HGNC:830] and ATP5F1C [HGNC:833] and ATP5F1D [HGNC:837] and ATP5F1E [HGNC:838] and ATP5PB [HGNC:840] and ATP5MC1 [HGNC:841] and ATP5PD [HGNC:845] and ATP5ME [HGNC:846] and ATP5PF [HGNC:847] and ATP5MF [HGNC:848]) or (ATP5MG [HGNC:14247] and NSF [HGNC:8016] and ATP5F1A [HGNC:823] and ATP5F1B [HGNC:830] and ATP5F1C [HGNC:833] and ATP5F1D [HGNC:837] and ATP5F1E [HGNC:838] and ATP5PB [HGNC:840] and ATP5MC2 [HGNC:842] and ATP5PD [HGNC:845] and ATP5ME [HGNC:846] and ATP5PF [HGNC:847] and ATP5MF [HGNC:848]) or (ATP5MG [HGNC:14247] and NSF [HGNC:8016] and ATP5F1A [HGNC:823] and ATP5F1B [HGNC:830] and ATP5F1C [HGNC:833] and ATP5F1D [HGNC:837] and ATP5F1E [HGNC:838] and ATP5PB [HGNC:840] and ATP5MC3 [HGNC:843] and ATP5PD [HGNC:845] and ATP5ME [HGNC:846] and ATP5PF [HGNC:847] and ATP5MF [HGNC:848]). PMID 11959398, 12110673, 15528193.
- dioxygen + 4 ferrocytochrome c + 4 H+ => 2 H2O + 4 ferricytochrome c in the mitochondrion. cytochrome c oxidase, mitochondrial Complex IV (EC 1.9.3.1), encoded by (UQCRB [HGNC:12582] and UQCRC1 [HGNC:12585] and UQCRC2 [HGNC:12586] and UQCRFS1 [HGNC:12587] and UQCRH [HGNC:12590] and COX4I1 [HGNC:2265] and COX5A [HGNC:2267] and COX5B [HGNC:2269] and COX6A1 [HGNC:2277] and COX6A2 [HGNC:2279] and COX6B1 [HGNC:2280] and COX6C [HGNC:2285] and COX7A2 [HGNC:2288] and COX7B [HGNC:2291] and COX7C [HGNC:2292] and COX8A [HGNC:2294] and COX7B2 [HGNC:24381] and COX8C [HGNC:24382] and CYC1 [HGNC:2579] and UQCRQ [HGNC:29594] and UQCR11 [HGNC:30862] and UQCR10 [HGNC:30863] and MT-CYB [HGNC:7427]) or (UQCRB [HGNC:12582] and UQCRC1 [HGNC:12585] and UQCRC2 [HGNC:12586] and UQCRFS1 [HGNC:12587] and UQCRH [HGNC:12590] and CYC1 [HGNC:2579] and UQCRQ [HGNC:29594] and UQCR11 [HGNC:30862] and UQCR10 [HGNC:30863] and MT-CYB [HGNC:7427]).
- 2 H+ [mitochondrion] + 2 ferricytochrome c [mitochondrion] + ubiquinol-10 [mitochondrion] => 4 H+ [mitochondrial intermembrane space] + coenzyme Q10 [mitochondrion] + 2 ferrocytochrome c [mitochondrion]. ubiquinol-6 cytochrome c reductase, Complex III, encoded by UQCRB [HGNC:12582] and UQCRC1 [HGNC:12585] and UQCRC2 [HGNC:12586] and UQCRFS1 [HGNC:12587] and UQCRH [HGNC:12590] and CYC1 [HGNC:2579] and UQCRQ [HGNC:29594] and UQCR11 [HGNC:30862] and UQCR10 [HGNC:30863] and MT-CYB [HGNC:7427]. PMID 10453733, 11047755. INVALID ECO TERM: IFH
- 8 H+ [mitochondrion] + dioxygen [mitochondrion] + 4 ferrocytochrome c [mitochondrion] => 2 H2O [mitochondrion] + 4 H+ [mitochondrial intermembrane space] + 4 ferricytochrome c [mitochondrion]. cytochrome c oxidase, mitochondrial Complex IV, encoded by COX4I2 [HGNC:16232] and COX4I1 [HGNC:2265] and COX5A [HGNC:2267] and COX5B [HGNC:2269] and COX6A1 [HGNC:2277] and COX6A2 [HGNC:2279] and COX6B1 [HGNC:2280] and COX6C [HGNC:2285] and COX7A1 [HGNC:2287] and COX7A2 [HGNC:2288] and COX7A2L [HGNC:2289] and COX7B [HGNC:2291] and COX7C [HGNC:2292] and COX8A [HGNC:2294] and COX6B2 [HGNC:24380] and COX7B2 [HGNC:24381] and COX8C [HGNC:24382] and MT-CO1 [HGNC:7419] and MT-CO2 [HGNC:7421] and MT-CO3 [HGNC:7422]. PMID 10869362, 12241082. TV, 2% O2 lost in O2-
- 5 H+ [mitochondrion] + NADH(2-) [mitochondrion] + coenzyme Q10 [mitochondrion] => 4 H+ [mitochondrial intermembrane space] + NAD(1-) [mitochondrion] + ubiquinol-10 [mitochondrion]. NADH dehydrogenase, mitochondrial (EC 1.6.99.3), encoded by (NDUFA13 [HGNC:17194] and NDUFA11 [HGNC:20371] and NDUFB11 [HGNC:20372] and NDUFA12 [HGNC:23987] and TUSC3 [HGNC:30242] and MT-ND1 [HGNC:7455] and MT-ND2 [HGNC:7456] and MT-ND3 [HGNC:7458] and MT-ND4 [HGNC:7459] and MT-ND4L [HGNC:7460] and MT-ND5 [HGNC:7461] and MT-ND6 [HGNC:7462] and NDUFA1 [HGNC:7683] and NDUFA10 [HGNC:7684] and NDUFA2 [HGNC:7685] and NDUFA3 [HGNC:7686] and COXFA4 [HGNC:7687] and NDUFA5 [HGNC:7688] and NDUFA6 [HGNC:7690] and NDUFA7 [HGNC:7691] and NDUFA8 [HGNC:7692] and NDUFA9 [HGNC:7693] and NDUFAB1 [HGNC:7694] and NDUFB1 [HGNC:7695] and NDUFB10 [HGNC:7696] and NDUFB2 [HGNC:7697] and NDUFB3 [HGNC:7698] and NDUFB4 [HGNC:7699] and NDUFB5 [HGNC:7700] and NDUFB6 [HGNC:7701] and NDUFB7 [HGNC:7702] and NDUFB8 [HGNC:7703] and NDUFB9 [HGNC:7704] and NDUFC1 [HGNC:7705] and NDUFC2 [HGNC:7706] and NDUFS1 [HGNC:7707] and NDUFS2 [HGNC:7708] and NDUFS3 [HGNC:7710] and NDUFS4 [HGNC:7711] and NDUFS5 [HGNC:7712] and NDUFS6 [HGNC:7713] and NDUFS7 [HGNC:7714] and NDUFS8 [HGNC:7715] and NDUFV1 [HGNC:7716] and NDUFV2 [HGNC:7717] and NDUFV3 [HGNC:7719]) or (NDUFA13 [HGNC:17194] and NDUFA11 [HGNC:20371] and NDUFA12 [HGNC:23987] and TUSC3 [HGNC:30242] and MT-ND1 [HGNC:7455] and MT-ND2 [HGNC:7456] and MT-ND3 [HGNC:7458] and MT-ND4 [HGNC:7459] and MT-ND4L [HGNC:7460] and MT-ND5 [HGNC:7461] and MT-ND6 [HGNC:7462] and NDUFA1 [HGNC:7683] and NDUFA10 [HGNC:7684] and NDUFA2 [HGNC:7685] and NDUFA3 [HGNC:7686] and COXFA4 [HGNC:7687] and NDUFA5 [HGNC:7688] and NDUFA6 [HGNC:7690] and NDUFA7 [HGNC:7691] and NDUFA8 [HGNC:7692] and NDUFA9 [HGNC:7693] and NDUFAB1 [HGNC:7694] and NDUFB1 [HGNC:7695] and NDUFB10 [HGNC:7696] and NDUFB2 [HGNC:7697] and NDUFB3 [HGNC:7698] and NDUFB4 [HGNC:7699] and NDUFB5 [HGNC:7700] and NDUFB6 [HGNC:7701] and NDUFB7 [HGNC:7702] and NDUFB8 [HGNC:7703] and NDUFB9 [HGNC:7704] and NDUFC1 [HGNC:7705] and NDUFC2 [HGNC:7706] and NDUFS1 [HGNC:7707] and NDUFS2 [HGNC:7708] and NDUFS3 [HGNC:7710] and NDUFS4 [HGNC:7711] and NDUFS5 [HGNC:7712] and NDUFS6 [HGNC:7713] and NDUFS7 [HGNC:7714] and NDUFS8 [HGNC:7715] and NDUFV1 [HGNC:7716] and NDUFV2 [HGNC:7717] and NDUFV3 [HGNC:7719]). PMID 19185523, 19185524, 7180843.